1496.5995.PATRIC.KEGGprot.bhi (csbl/cdifficile_diet_interactions): D-Arginine and D-ornithine metabolism
Organism: an organism or community that the file does not name
4 reactions and 4 genes.
The model file names no subsystems; reactions are grouped by the subsystem or pathway that their identifiers have in BiGG, VMH, KEGG or MetaCyc, so a group may be only a fragment of its pathway.
Gene identifiers with a prefix, such as cdf:CD630_04480, appear to be sequence matches in KEGG and can belong to other species.

1. Ornithine Racemase, EC 5.1.1.10, 5.1.1.12, 5.1.1.9
   Ornithine <=> D-Ornithine  (cytosol)
   Genes: cdf:CD630_04480

2. D-Ornithine 4,5-aminomutase, EC 5.4.3.5
   D-Ornithine <=> 2,4-Diaminopentanoate  (cytosol)
   Genes: cdf:CD630_04460 or cdf:CD630_04450

3. D-Threo-2,4-Diaminopentanoate:Nadp+ Oxidoreductase(Deaminating), EC 1.4.1.12
   2,4-Diaminopentanoate + H2O + NADP <=> 2-Amino-4-oxopentanoate + NADPH + NH3 + H+  (cytosol)
   Genes: cdf:CD630_04420

4. D-threo-2,4-diaminopentanoate:NAD+ oxidoreductase (deaminating), EC 1.4.1.12
   H2O + NAD + 2,4-Diaminopentanoate <=> NADH + NH3 + H+ + 2-Amino-4-oxopentanoate  (cytosol)
   Genes: cdf:CD630_04420